Oscillatoria-nigro-viridis (paromita98/RECONSTRUCTION-OF-GENOME-SCALE-METABOLIC-MODEL): glycine biosynthesis II
Organism: an organism or community that the file does not name
10 reactions and 6 genes.

1. pyruvate:NAD+ 2-oxidoreductase (CoA-acetylating) (rxn00154_c0), EC 1.8.1.4, 1.6.4.3
   Pyruvate + NAD + CoA -> CO2 + NADH + Acetyl-CoA  (cytosol)
   Genes: NC_019729_1_2994523_2995884 or NC_019729_1_3193240_3194586 or NC_019729_1_7266117_7267409 or NC_019729_1_7385430_7386794

2. glycine synthase (rxn00908_c0), EC 1.4.4.2
   NAD + Glycine + Tetrahydrofolate -> CO2 + NH3 + NADH + 5-10-Methylenetetrahydrofolate  (cytosol)
   Genes: NC_019729_1_1674585_1671634 or NC_019729_1_1677495_1676407 or NC_019729_1_2994523_2995884 or NC_019729_1_3193240_3194586 or NC_019729_1_7385430_7386794

3. Dihydrolipoamide:NAD+ oxidoreductase (rxn01241_c0), EC 1.8.1.4, 1.6.4.3
   NAD + Dihydrolipoamide <-> H+ + NADH + Lipoamide  (cytosol)
   Genes: NC_019729_1_2994523_2995884 or NC_019729_1_3193240_3194586 or NC_019729_1_7385430_7386794

4. 2-oxoadipate dehydrogenase complex (rxn01418_c0), EC 1.8.1.4, 1.6.4.3
   H+ + NAD + CoA + 2-Oxoadipate -> CO2 + NADH + Glutaryl-CoA  (cytosol)
   Genes: NC_019729_1_2994523_2995884 or NC_019729_1_3193240_3194586 or NC_019729_1_7385430_7386794

5. S-Aminomethyldihydrolipoylprotein:(6S)-tetrahydrofolate aminomethyltransferase (ammonia-forming) (rxn01652_c0), EC 2.1.2.10
   H2O + 5-10-Methenyltetrahydrofolate <-> H+ + 5-Formyltetrahydrofolate  (cytosol)
   Genes: NC_019729_1_1677495_1676407

6. 2-Oxoglutarate dehydrogenase complex (rxn08094_c0), EC 1.8.1.4, 1.6.4.3
   NAD + 2-Oxoglutarate + CoA -> CO2 + NADH + Succinyl-CoA  (cytosol)
   Genes: NC_019729_1_2994523_2995884 or NC_019729_1_3193240_3194586 or NC_019729_1_7385430_7386794

7. enzyme N6-(dihydrolipoyl)lysine:NAD+ oxidoreductase (rxn15694_c0), EC 1.8.1.4, 1.6.4.3
   NAD + Dihydrolipoamide-E <-> H+ + NADH + Enzyme N6-(lipoyl)lysine  (cytosol)
   Genes: NC_019729_1_2994523_2995884 or NC_019729_1_3193240_3194586 or NC_019729_1_7385430_7386794

8. glycine:lipoylprotein oxidoreductase (decarboxylating and acceptor-aminomethylating) (rxn06377_c0), EC 1.4.4.2
   H+ + Glycine + Lipoylprotein <-> CO2 + S-Aminomethyldihydrolipoylprotein  (cytosol)
   Genes: NC_019729_1_1674585_1671634

9. S-aminomethyldihydrolipoylprotein:(6S)-tetrahydrofolate aminomethyltransferase (ammonia-forming) (rxn06600_c0), EC 2.1.2.10
   Tetrahydrofolate + S-Aminomethyldihydrolipoylprotein -> NH3 + 5-10-Methylenetetrahydrofolate + Dihydrolipolprotein  (cytosol)
   Genes: NC_019729_1_1677495_1676407

10. dihydrolipoylprotein:NAD+ oxidoreductase (rxn06493_c0), EC 1.8.1.4, 1.6.4.3
   NAD + Dihydrolipolprotein <-> H+ + NADH + Lipoylprotein  (cytosol)
   Genes: NC_019729_1_2994523_2995884 or NC_019729_1_3193240_3194586 or NC_019729_1_7385430_7386794

Genes: NC_019729_1_2994523_2995884, NC_019729_1_3193240_3194586, NC_019729_1_7266117_7267409, NC_019729_1_7385430_7386794, NC_019729_1_1674585_1671634, NC_019729_1_1677495_1676407